Pathway: Amino sugar and nucleotide sugar metabolism - Vibrio cholerae O1 2010EL-1786
KEGG pathway vce00520
Organism: Vibrio cholerae O1 2010EL-1786 (Prokaryotes > Bacteria > other Gammaproteobacteria > Vibrio)
Genes are placed on KEGG's reference pathway by orthology. The organism may not use every step.
Class: Metabolism > Carbohydrate metabolism

UDP-MurNAc biosynthesis, Fru-6P => UDP-MurNAc (module M00995, complete in this genome):
1. D-Fructose 6-phosphate => D-Glucosamine 6-phosphate. L-Glutamine + D-Fructose 6-phosphate <=> L-Glutamate + D-Glucosamine 6-phosphate (R00768, EC 2.6.1.16). Catalysed by glutamine---fructose-6-phosphate transaminase (isomerizing): glmS (Vch1786_I2809).
2. D-Glucosamine 6-phosphate <=> alpha-D-Glucosamine 1-phosphate. alpha-D-Glucosamine 1-phosphate <=> D-Glucosamine 6-phosphate (R02060, EC 5.4.2.10). Catalysed by phosphoglucosamine mutase: glmM (Vch1786_I0047).
3. alpha-D-Glucosamine 1-phosphate => N-Acetyl-alpha-D-glucosamine 1-phosphate. Acetyl-CoA + alpha-D-Glucosamine 1-phosphate <=> CoA + N-Acetyl-alpha-D-glucosamine 1-phosphate (R05332, EC 2.3.1.157). Catalysed by bifunctional UDP-N-acetylglucosamine pyrophosphorylase / glucosamine-1-phosphate N-acetyltransferase: glmU (Vch1786_I2423).
4. N-Acetyl-alpha-D-glucosamine 1-phosphate => UDP-N-acetyl-alpha-D-glucosamine. UTP + N-Acetyl-alpha-D-glucosamine 1-phosphate <=> Diphosphate + UDP-N-acetyl-alpha-D-glucosamine (R00416, EC 2.7.7.23). Catalysed by bifunctional UDP-N-acetylglucosamine pyrophosphorylase / glucosamine-1-phosphate N-acetyltransferase: glmU.
5. UDP-N-acetyl-alpha-D-glucosamine => UDP-N-acetyl-3-(1-carboxyvinyl)-D-glucosamine. Phosphoenolpyruvate + UDP-N-acetyl-alpha-D-glucosamine <=> UDP-N-acetyl-3-(1-carboxyvinyl)-D-glucosamine + Orthophosphate (R00660, EC 2.5.1.7). Catalysed by UDP-N-acetylglucosamine 1-carboxyvinyltransferase: Vch1786_I2010.
6. UDP-N-acetyl-3-(1-carboxyvinyl)-D-glucosamine => UDP-N-acetylmuramate. UDP-N-acetylmuramate + NAD+ <=> UDP-N-acetyl-3-(1-carboxyvinyl)-D-glucosamine + NADH + H+ (R03191, EC 1.3.1.98). Catalysed by UDP-N-acetylmuramate dehydrogenase: murB (Vch1786_I2607). Alternatively: UDP-N-acetylmuramate + NADP+ <=> UDP-N-acetyl-3-(1-carboxyvinyl)-D-glucosamine + NADPH + H+ (R03192, EC 1.3.1.98). Catalysed by UDP-N-acetylmuramate dehydrogenase: murB.

GDP-D-Rha4N biosynthesis, Fru-6P => GDP-D-Rha4N (module M01006, complete in this genome):
1. D-Fructose 6-phosphate <=> D-Mannose 6-phosphate. D-Mannose 6-phosphate <=> D-Fructose 6-phosphate (R00772, EC 5.3.1.8). Catalysed by mannose-6-phosphate isomerase: Vch1786_I1320, Vch1786_I2552; mannose-1-phosphate guanylyltransferase / mannose-6-phosphate isomerase: rfbA (Vch1786_I2525).
2. D-Mannose 6-phosphate <=> D-Mannose 1-phosphate (R01818, EC 5.4.2.8). Catalysed by phosphomannomutase: rfbB (Vch1786_I2526), Vch1786_II0728.
3. D-Mannose 1-phosphate <=> GDP-mannose. GTP + D-Mannose 1-phosphate <=> Diphosphate + GDP-mannose (R00885, EC 2.7.7.13). Catalysed by mannose-1-phosphate guanylyltransferase: rfbA.
4. GDP-mannose => GDP-4-dehydro-6-deoxy-D-mannose. GDP-mannose <=> GDP-4-dehydro-6-deoxy-D-mannose + H2O (R00888, EC 4.2.1.47). Catalysed by GDPmannose 4,6-dehydratase: gmd (Vch1786_I2527).
5. GDP-4-dehydro-6-deoxy-D-mannose => GDP-4-amino-4,6-dideoxy-alpha-D-mannose. GDP-4-amino-4,6-dideoxy-alpha-D-mannose + 2-Oxoglutarate <=> GDP-4-dehydro-6-deoxy-D-mannose + L-Glutamate (R10460, EC 2.6.1.102). Catalysed by perosamine synthetase: rfbE (Vch1786_I2528).

UDP-Gal biosynthesis, Gal => UDP-Gal (module M00554, complete in this genome):
1. alpha-D-Galactose => alpha-D-Galactose 1-phosphate. ATP + alpha-D-Galactose <=> ADP + alpha-D-Galactose 1-phosphate (R01092, EC 2.7.1.6). Catalysed by galactokinase: galK (Vch1786_I1092).
2. alpha-D-Galactose 1-phosphate <=> UDP-alpha-D-galactose. UDP-glucose + alpha-D-Galactose 1-phosphate <=> D-Glucose 1-phosphate + UDP-alpha-D-galactose (R00955, EC 2.7.7.12). Catalysed by UDPglucose--hexose-1-phosphate uridylyltransferase: galT (Vch1786_I1093).

UDP-Glc biosynthesis, Glc => UDP-Glc (module M00549, partly present):
1. alpha-D-Glucose => alpha-D-Glucose 6-phosphate. Reaction R01786 or R02189. No gene is listed for this step.
2. alpha-D-Glucose 6-phosphate <=> D-Glucose 1-phosphate. D-Glucose 1-phosphate <=> alpha-D-Glucose 6-phosphate (R00959, EC 5.4.2.2). Catalysed by phosphoglucomutase: Vch1786_I1588.
3. D-Glucose 1-phosphate <=> UDP-glucose. UTP + D-Glucose 1-phosphate <=> Diphosphate + UDP-glucose (R00289, EC 2.7.7.9). Catalysed by UTP--glucose-1-phosphate uridylyltransferase: galU (Vch1786_I2705).

Further reactions:
- 1,6-Anhydro-N-acetyl-beta-muramate => N-Acetylmuramic acid 6-phosphate. ATP + 1,6-Anhydro-N-acetyl-beta-muramate + H2O <=> ADP + N-Acetylmuramic acid 6-phosphate (R12755, EC 2.7.1.170). Catalysed by anhydro-N-acetylmuramic acid kinase: anmK (Vch1786_I0195).
- UDP-glucose => UDP-glucuronate. UDP-glucose + H2O + 2 NAD+ <=> UDP-glucuronate + 2 NADH + 2 H+ (R00286, EC 1.1.1.22). Catalysed by UDPglucose 6-dehydrogenase: ugd (Vch1786_II0470).
- N-Acetyl-D-glucosamine => N-Acetyl-D-glucosamine 6-phosphate. ATP + N-Acetyl-D-glucosamine <=> ADP + N-Acetyl-D-glucosamine 6-phosphate (R01201, EC 2.7.1.59). Catalysed by N-acetylglucosamine kinase: Vch1786_I1030.
- UDP-glucose <=> UDP-alpha-D-galactose (R00291, EC 5.1.3.2). Catalysed by UDP-glucose 4-epimerase: Vch1786_II0463.
- D-Glucosamine 6-phosphate => D-Fructose 6-phosphate. D-Glucosamine 6-phosphate + H2O <=> D-Fructose 6-phosphate + Ammonia (R00765, EC 3.5.99.6). Catalysed by glucosamine-6-phosphate deaminase: nagB (Vch1786_II0712).
- UDP-N-acetyl-alpha-D-glucosamine <=> UDP-N-acetyl-D-mannosamine (R00420, EC 5.1.3.14). Catalysed by UDP-N-acetylglucosamine 2-epimerase (non-hydrolysing): wecB (Vch1786_I0423).
- Chitin => N-Acetyl-D-glucosamine. Chitin + H2O <=> N-Acetyl-D-glucosamine + Chitin (R01206, EC 3.2.1.14). Catalysed by chitinase: Vch1786_I1444, Vch1786_II0823.
- N-Acetyl-D-mannosamine => N-Acetyl-D-mannosamine 6-phosphate. ATP + N-Acetyl-D-mannosamine <=> ADP + N-Acetyl-D-mannosamine 6-phosphate (R02705, EC 2.7.1.60). Catalysed by N-acylmannosamine kinase: Vch1786_I1275.
- N-Acetyl-D-mannosamine 6-phosphate <=> N-Acetyl-D-glucosamine 6-phosphate. N-Acetyl-D-glucosamine 6-phosphate <=> N-Acetyl-D-mannosamine 6-phosphate (R02087, EC 5.1.3.9). Catalysed by N-acylglucosamine-6-phosphate 2-epimerase: Vch1786_I1274.
- N-Acetyl-D-glucosamine 6-phosphate => D-Glucosamine 6-phosphate. N-Acetyl-D-glucosamine 6-phosphate + H2O <=> D-Glucosamine 6-phosphate + Acetate (R02059, EC 3.5.1.25). Catalysed by N-acetylglucosamine-6-phosphate deacetylase: nagA (Vch1786_I0499), Vch1786_I1276.
- N-Acetyl-D-glucosamine => N-Acetyl-D-glucosamine 6-phosphate. Protein N(pi)-phospho-L-histidine + N-Acetyl-D-glucosamine <=> Protein histidine + N-Acetyl-D-glucosamine 6-phosphate (R05199, EC 2.7.1.193). Catalysed by sugar PTS system EIIA component: Vch1786_I0468; N-acetylglucosamine PTS system EIICBA or EIICB component: nagE (Vch1786_I0500).
- D-Glucosamine => D-Glucosamine 6-phosphate. ATP + D-Glucosamine <=> ADP + D-Glucosamine 6-phosphate (R01961, EC 2.7.1.8). Catalysed by glucosamine kinase: Vch1786_I0022.
- Chitin => Chitobiose. Chitin + H2O <=> Chitobiose + Chitin (R02334, EC 3.2.1.14). Catalysed by chitinase: Vch1786_I1444, Vch1786_II0823.
- Chitobiose => N-Acetyl-D-glucosamine. Chitobiose + H2O <=> 2 N-Acetyl-D-glucosamine (R00022, EC 3.2.1.52). Catalysed by beta-N-acetylhexosaminidase: exoII (Vch1786_I0196); hexosaminidase: chb-1 (Vch1786_I0021), chb-2 (Vch1786_I1710).
- Chitobiose => N-Acetyl-D-glucosamine + N-Acetyl-alpha-D-glucosamine 1-phosphate. Chitobiose + Orthophosphate <=> N-Acetyl-D-glucosamine + N-Acetyl-alpha-D-glucosamine 1-phosphate (R09942, EC 2.4.1.280). Catalysed by N,N'-diacetylchitobiose phosphorylase: Vch1786_I0020.
- N-Acetylmuramic acid 6-phosphate <=> N-Acetyl-D-glucosamine 6-phosphate. (R)-Lactate + N-Acetyl-D-glucosamine 6-phosphate <=> N-Acetylmuramic acid 6-phosphate + H2O (R08555, EC 4.2.1.126). Catalysed by N-acetylmuramic acid 6-phosphate etherase: Vch1786_I0194, murQ (Vch1786_I2488).
- N-Acetylmuramate => N-Acetylmuramic acid 6-phosphate. N-Acetylmuramate + Protein N(pi)-phospho-L-histidine <=> N-Acetylmuramic acid 6-phosphate + Protein histidine (R08559, EC 2.7.1.192). Catalysed by sugar PTS system EIIA component: Vch1786_I0468; N-acetylmuramic acid PTS system EIICB component: murP (Vch1786_I2489).
- alpha-D-Glucose 6-phosphate <=> beta-D-Fructose 6-phosphate (R02740, EC 5.3.1.9). Catalysed by glucose-6-phosphate isomerase: pgi (Vch1786_I2677).
- alpha-D-Glucose 6-phosphate <=> D-Fructose 6-phosphate (R13199, EC 5.3.1.9). Catalysed by glucose-6-phosphate isomerase: pgi.
- D-Glucose 1-phosphate <=> ADP-glucose. ATP + D-Glucose 1-phosphate <=> Diphosphate + ADP-glucose (R00948, EC 2.7.7.27). Catalysed by glucose-1-phosphate adenylyltransferase: glgC (Vch1786_I1226), glgC (Vch1786_II0383).
- D-Fructose => D-Fructose 6-phosphate. ATP + D-Fructose <=> ADP + D-Fructose 6-phosphate (R00760, EC 2.7.1.4). Catalysed by fructokinase: cscK (Vch1786_II0340), Vch1786_I2553.
- D-Glucose => alpha-D-Glucose 6-phosphate. Protein N(pi)-phospho-L-histidine + D-Glucose <=> Protein histidine + alpha-D-Glucose 6-phosphate (R02738, EC 2.7.1.199). Catalysed by sugar PTS system EIIA component: Vch1786_I0468; glucose PTS system EIICB or EIICBA component: ptsG (Vch1786_I1505).

Other genes on the map:
- Vch1786_I1270: N-acetylneuraminate lyase [K01639; EC 4.1.3.3]
- wecC (Vch1786_I0424): UDP-N-acetyl-D-mannosamine dehydrogenase [K02472; EC 1.1.1.336]

Compounds on the reference map, across all species:
UDP-glucose; D-Glucose; UDP-N-acetyl-alpha-D-glucosamine; UDP-alpha-D-galactose; D-Fructose 6-phosphate; D-Fructose; GDP-mannose; D-Glucose 1-phosphate; CMP-N-acetylneuraminate; N-Acetyl-D-glucosamine; D-Mannose; UDP-glucuronate; D-Xylose; UDP-D-xylose; D-Glucuronate; UDP-N-acetyl-D-galactosamine; D-Arabinose; L-Arabinose; alpha-D-Glucose; N-Acetylneuraminate; D-Mannose 6-phosphate; GDP-L-fucose; D-Glucosamine; D-Galacturonate; D-Glucosamine 6-phosphate; N-Acetyl-D-glucosamine 6-phosphate; GDP-glucose; alpha-D-Galactose 1-phosphate; Chitin; ADP-glucose; CDP-glucose; UDP-D-galacturonate; D-Mannose 1-phosphate; N-Acetyl-D-mannosamine; alpha-D-Glucose 6-phosphate; Pectin; Chitosan; UDP-L-arabinose; GDP-D-mannuronate; alpha-D-Galactose; Ferricytochrome b5; Ferrocytochrome b5; L-Fucose; UDP-N-acetylmuramate; N-Acetyl-D-galactosamine; UDP-N-acetyl-D-mannosamine; CDP-4-dehydro-6-deoxy-D-glucose; GDP-4-dehydro-6-deoxy-D-mannose; UDP-apiose; Chitobiose; CDP-abequose; UDP-L-rhamnose; GDP-L-galactose; 1,4-beta-D-Xylan; Arabinan; N-Acetylmuramate; GDP-6-deoxy-D-talose; L-Fucose 1-phosphate; GDP-6-deoxy-D-mannose; N-Glycoloyl-neuraminate; CDP-3,6-dideoxy-D-glucose; CDP-3,6-dideoxy-D-mannose; CMP-N-glycoloylneuraminate; UDP-alpha-D-galactofuranose; beta-L-Arabinose 1-phosphate; 1-Phospho-alpha-D-galacturonate; UDP-4-dehydro-6-deoxy-D-glucose; N-Acetyl-D-mannosamine 6-phosphate; CDP-4-dehydro-3,6-dideoxy-D-glucose; N-Acetyl-alpha-D-glucosamine 1-phosphate; UDP-N-acetyl-2-amino-2-deoxy-D-glucuronate; UDP-2-acetamido-4-dehydro-2,6-dideoxyglucose; UDP-2-acetamido-4-amino-2,4,6-trideoxy-alpha-D-glucose; UDP-N-acetyl-3-(1-carboxyvinyl)-D-glucosamine; D-Glucuronate 1-phosphate; D-Glucosaminide; alpha-D-Glucosamine 1-phosphate; UDP-N-acetyl-D-mannosaminouronate; N-Acetylneuraminate 9-phosphate; D-Galactosamine 6-phosphate; UDP-6-sulfoquinovose; UDP-N-acetyl-D-galactosaminuronic acid; GDP-L-gulose; UDP-L-Ara4N; UDP-L-Ara4FN; UDP-L-Ara4O; Undecaprenyl phosphate alpha-L-Ara4FN; Undecaprenyl phosphate alpha-L-Ara4N; alpha-D-Arabinopyranose 1-phosphate; N-Acetylmuramic acid 6-phosphate; GDP-D-arabinopyranose; CDP-4-dehydro-3,6-dideoxy-D-glucose epimer; CDP-ascarylose; UDP-4-keto-rhamnose; N-Acetyl-alpha-D-galactosamine 1-phosphate; UDP-L-arabinofuranose; UDP-2,3-diacetamido-2,3-dideoxy-alpha-D-glucuronate; UDP-2,3-diacetamido-2,3-dideoxy-alpha-D-mannuronate; 1,6-Anhydro-N-acetyl-beta-muramate; UDP-2-acetamido-2,6-dideoxy-beta-L-arabino-hexos-4-ulose; UDP-4-amino-4,6-dideoxy-N-acetyl-beta-L-altrosamine; UDP-2,4-bis(acetamido)-2,4,6-trideoxy-beta-L-altropyranose; 2,4-Bis(acetamido)-2,4,6-trideoxy-beta-L-altropyranose; Pseudaminic acid; CMP-pseudaminic acid; UDP-N,N'-diacetylbacillosamine; UDP-2-acetamido-3-amino-2,3-dideoxy-alpha-D-glucuronate; UDP-2-acetamido-2-deoxy-alpha-D-ribo-hex-3-uluronate; N,N'-Diacetyllegionaminate; CMP-N,N'-diacetyllegionaminate; 2,4-Diacetamido-2,4,6-trideoxy-D-mannopyranose; GDP-4-amino-4,6-dideoxy-alpha-D-mannose; GDP-4-acetamido-4,6-dideoxy-alpha-D-mannose; 3-Deoxy-D-glycero-D-galacto-non-2-ulopyranosonate; N-Acetylmuramic acid alpha-1-phosphate; 3-Deoxy-D-glycero-D-galacto-non-2-ulopyranosonate 9-phosphate; CMP-3-deoxy-D-glycero-D-galacto-non-2-ulopyranosonate; alpha-D-Galactosamine 1-phosphate

Modules complete in this genome:
- UDP-Gal biosynthesis, Gal => UDP-Gal (M00554)
- UDP-GlcNAc biosynthesis, prokaryotes, Fru-6P => UDP-GlcNAc (M00909)
- UDP-MurNAc biosynthesis, Fru-6P => UDP-MurNAc (M00995)
- GDP-D-Rha4N biosynthesis, Fru-6P => GDP-D-Rha4N (M01006)
- GDP-Man biosynthesis, Fru-6P => GDP-Man (M01000)

Related pathways:
- Glycolysis / Gluconeogenesis; Pentose and glucuronate interconversions; Fructose and mannose metabolism; Galactose metabolism; Ascorbate and aldarate metabolism; Starch and sucrose metabolism; Lipopolysaccharide biosynthesis; Peptidoglycan biosynthesis
